AGORA2 Escherichia coli O55 H7 str USDA 5905: Biotin metabolism
Organism: Escherichia coli O55 H7 str USDA 5905
17 reactions and 9 genes.

1. 8-amino-7-oxononanoate synthase, EC 2.3.1.47
   L-alanine + H+ + Pimeloyl-CoA <=> 8-Amino-7-oxononanoate + CO2 + CoA  (cytosol)

2. adenosylmethionine-8-amino-7-oxononanoate transaminase, EC 2.6.1.62
   8-Amino-7-oxononanoate + S-Adenosyl-L-methionine <=> S-Adenosyl-4-methylthio-2-oxobutanoate + 7,8-Diaminononanoate  (cytosol)
   Genes: 926030.3.3640.peg

3. dethiobiotin synthase, EC 6.3.3.3
   ATP + CO2 + 7,8-Diaminononanoate => ADP + Dethiobiotin + 3 H+ + phosphate  (cytosol)
   Genes: 926030.3.3644.peg or 926030.3.4618.peg

4. Biotin synthase, EC 2.8.1.6
   S-Adenosyl-L-methionine + Dethiobiotin + Sulfur => Biotin + 5-Deoxyadenosine + H+ + L-methionine  (cytosol)
   Genes: 926030.3.3641.peg

5. Biotin sulfoxide reductase, EC 1.-.-.-
   d-biotin d-sulfoxide + H+ + NADH => Biotin + H2O + NAD+  (cytosol)
   Genes: L241_RS08590

6. Biotin sulfoxide reductase, EC 1.-.-.-
   d-biotin d-sulfoxide + H+ + NADPH => Biotin + H2O + NADP+  (cytosol)
   Genes: L241_RS08590

7. biotin-carboxyl-carrier-protein:carbon-dioxide ligase (ADP-forming)
   Holocarboxylase (biotin covalent bound to Lys residue of apoC) + ATP + Bicarbonate => ADP + Carboxybiotin-carboxyl-carrier protein + H+ + phosphate  (cytosol)
   Genes: L241_RS07875 and unknown gene and L241_RS19530 and L241_RS07870

8. Malonyl-CoA methyltransferase BioC, EC 2.1.1.197
   S-Adenosyl-L-methionine + Malonyl-CoA => S-Adenosyl-L-homocysteine + Malonyl-CoA methyl ester  (cytosol)

9. Malonyl-CoA condensation catalyzed by FabH
   H+ + Malonyl-[acyl-carrier protein] + Malonyl-CoA methyl ester => 3-ketoglutaryl-ACP methyl ester + CO2 + CoA  (cytosol)

10. 3-ketoacyl-ACP-reductase (FabG)
   3-ketoglutaryl-ACP methyl ester + H+ + NADPH => 3-hydroxyglutaryl-ACP methyl ester + NADP+  (cytosol)

11. 3-hydroxyacyl-ACP-dehydratase (FabZ)
   3-hydroxyglutaryl-ACP methyl ester => Enoylglutaryl-ACP methyl ester + H2O  (cytosol)

12. Enoyl-ACP-reductase (FabI)
   Enoylglutaryl-ACP methyl ester + H+ + NADPH => Glutaryl-ACP methyl ester + NADP+  (cytosol)

13. Glutaryl-ACP condensation catalyzed by FabB or FabF
   Glutaryl-ACP methyl ester + H+ + Malonyl-[acyl-carrier protein] => 3-ketopimeloyl-ACP methyl ester + acyl carrier protein + CO2  (cytosol)

14. 3-ketoacyl-ACP-reductase (FabG)
   3-ketopimeloyl-ACP methyl ester + H+ + NADPH => 3-hydroxypimeloyl-ACP methyl ester + NADP+  (cytosol)

15. 3-hydroxyacyl-ACP-dehydratase (FabZ)
   3-hydroxypimeloyl-ACP methyl ester => Enoylpimeloyl-ACP methyl ester + H2O  (cytosol)

16. Enoyl-ACP-reductase (FabI)
   Enoylpimeloyl-ACP methyl ester + H+ + NADPH => NADP+ + Pimeloyl-ACP methyl ester  (cytosol)

17. Cleavage of ester from pimeloyl-ACP methyl ester (BioH), EC 3.1.1.85
   H2O + Pimeloyl-ACP methyl ester => H+ + methanol + Pimeloyl-ACP  (cytosol)
   Genes: 926030.3.1986_4.peg